One subsystem of AGORA2 Cutibacterium acnes HL096PA3, a genome-scale metabolic model of Cutibacterium acnes HL096PA3, version 2.01: 4 reactions and 2 genes.

1. Coniferyl aldehyde:NADP oxidoreductase
   Coniferaldehyde + Water + Nicotinamide adenine dinucleotide phosphate <=> Ferulate + 2 proton + Nicotinamide adenine dinucleotide phosphate - reduced  (cytosol)
   Genes: WP_002518715.1 or HMPREF9337_RS02335

2. Coniferyl aldehyde:NAD oxidoreductase
   Coniferaldehyde + Water + Nicotinamide adenine dinucleotide <=> Ferulate + 2 proton + Nicotinamide adenine dinucleotide - reduced  (cytosol)
   Genes: WP_002518715.1 or HMPREF9337_RS02335

3. sinapoyl aldehyde:NADP oxidoreductase
   Water + Nicotinamide adenine dinucleotide phosphate + Sinapaldehyde <=> 2 proton + Nicotinamide adenine dinucleotide phosphate - reduced + Sinapate  (cytosol)
   Genes: WP_002518715.1 or HMPREF9337_RS02335

4. sinapoyl aldehyde:NAD oxidoreductase
   Water + Nicotinamide adenine dinucleotide + Sinapaldehyde <=> 2 proton + Nicotinamide adenine dinucleotide - reduced + Sinapate  (cytosol)
   Genes: HMPREF9337_RS02335 or WP_002518715.1

Subsystem: Phenylpropanoid biosynthesis